One subsystem of Generic genome-scale metabolic model of Homo sapiens (QuantitativeBiology/ai-hackathon-humangem), a genome-scale metabolic model of Homo sapiens: 16 reactions and 9 genes.

- H+ + lanosterol + NADPH → 24,25-dihydrolanosterol + NADP+ in the cytosol. lanosterol delta24-reductase (EC 1.3.1.72), encoded by DHCR24.
- 24,25-dihydrolanosterol + H+ + NADPH + O2 → 4,4-dimethyl-14alpha-hydroxymethyl-5alpha-cholesta-8-en-3beta-ol + H2O + NADP+ in the cytosol. cytochrome P450 (24,25-dihydrolanosterol) (EC 1.14.14.154), encoded by CYP51A1.
- 4,4-dimethyl-14alpha-hydroxymethyl-5alpha-cholesta-8-en-3beta-ol + H+ + NADPH + O2 → 4,4-dimethyl-14alpha-formyl-5alpha-cholesta-8-en-3beta-ol + 2 H2O + NADP+ in the cytosol. cytochrome P450 (EC 1.14.14.154), encoded by CYP51A1.
- 4,4-dimethyl-14alpha-formyl-5alpha-cholesta-8-en-3beta-ol + NADPH + O2 → formate + H2O + NADP+ + 4,4-dimethyl-5alpha-cholesta-8,14-dien-3beta-ol in the cytosol. cytochrome P450 (4,4-dimethyl-14alpha-formyl-5alpha-cholesta-8-en-3beta-ol) (EC 1.14.14.154), encoded by CYP51A1.
- H+ + NADPH + 4,4-dimethyl-5alpha-cholesta-8,14-dien-3beta-ol → 4,4-dimethyl-5alpha-cholesta-8-en-3-beta-ol + NADP+ in the cytosol. Delta(14)-sterol reductase (4,4-dimethyl-5alpha-cholesta-8,14-dien-3-beta-ol) (EC 1.3.1.70), encoded by LBR or TM7SF2. PMID 11111101.
- 4,4-dimethyl-5alpha-cholesta-8-en-3-beta-ol + H+ + NADPH + O2 → 4alpha-hydroxymethyl-4beta-methyl-5alpha-cholesta-8-en-3beta-ol + H2O + NADP+ in the cytosol. 4alpha-methylsterol monooxygenase (4,4-dimethyl-5alpha-cholesta-8-en-3-beta-ol) (EC 1.14.18.9), encoded by MSMO1 or FAXDC2.
- 4alpha-hydroxymethyl-4beta-methyl-5alpha-cholesta-8-en-3beta-ol + H+ + NADPH + O2 → 4alpha-formyl-4beta-methyl-5alpha-cholesta-8-en-3beta-ol + 2 H2O + NADP+ in the cytosol. 4alpha-methylsterol monooxygenase (EC 1.14.18.9), encoded by MSMO1 or FAXDC2.
- 4alpha-formyl-4beta-methyl-5alpha-cholesta-8-en-3beta-ol + H+ + NADPH + O2 → 4alpha-carboxy-4beta-methyl-5alpha-cholesta-8-en-3beta-ol + H2O + NADP+ in the cytosol. 4alpha-methylsterol monooxygenase (EC 1.14.18.9), encoded by MSMO1 or FAXDC2.
- 4alpha-carboxy-4beta-methyl-5alpha-cholesta-8-en-3beta-ol + NADP+ → 4alpha-methyl-5alpha-cholesta-8-en-3-one + CO2 + H+ + NADPH in the cytosol. NAD(P) dependent steroid dehydrogenase-like (EC 1.1.1.170), encoded by NSDHL.
- 4alpha-methyl-5alpha-cholesta-8-en-3-one + H+ + NADPH → 4alpha-methyl-cholesta-8-enol + NADP+ in the cytosol. hydroxysteroid 17-beta dehydrogenase (4alpha-methyl-5alpha-cholesta-8-en-3-one) (EC 1.1.1.270), encoded by HSD17B7.
- 4alpha-methyl-cholesta-8-enol + H+ + NADPH + O2 → 4alpha-hydroxymethyl-5alpha-cholesta-8-en-3beta-ol + H2O + NADP+ in the cytosol. 4alpha-methylsterol monooxygenase (4alpha-methyl-cholesta-8-enol) (EC 1.14.18.9), encoded by MSMO1 or FAXDC2.
- 4alpha-hydroxymethyl-5alpha-cholesta-8-en-3beta-ol + H+ + NADPH + O2 → 4alpha-formyl-5alpha-cholesta-8-en-3beta-ol + 2 H2O + NADP+ in the cytosol. 4alpha-methylsterol monooxygenase (EC 1.14.18.9), encoded by MSMO1 or FAXDC2.
- 4alpha-formyl-5alpha-cholesta-8-en-3beta-ol + H+ + NADPH + O2 → 4alpha-carboxy-5alpha-cholesta-8-en-3beta-ol + H2O + NADP+ in the cytosol. 4alpha-methylsterol monooxygenase (4alpha-formyl-5alpha-cholesta-8-en-3beta-ol) (EC 1.14.18.9), encoded by MSMO1 or FAXDC2.
- 4alpha-carboxy-5alpha-cholesta-8-en-3beta-ol + NADP+ → 5alpha-cholesta-8-en-3-one + CO2 + H+ + NADPH in the cytosol. NAD(P) dependent steroid dehydrogenase-like (EC 1.1.1.170), encoded by NSDHL.
- 5alpha-cholesta-8-en-3-one + H+ + NADPH → cholestenol + NADP+ in the cytosol. hydroxysteroid 17-beta dehydrogenase (5alpha-cholesta-8-en-3-one) (EC 1.1.1.270), encoded by HSD17B7.
- cholestenol → lathosterol in the cytosol. 5alpha-Cholest-7-en-3beta-ol delta7-delta8-isomerase (EC 5.3.3.5), encoded by EBP. PMID 11111101, 12133002, 4475632, 5810070.

Subsystem: Cholesterol biosynthesis 3 (Kandustch-Russell pathway)